Exchange and demand reactions in Clostridium saccharolyticum WM1
Subsystem of EMBL GEMs Clostridium saccharolyticum WM1, a genome-scale metabolic model of Clostridium saccharolyticum WM1. It holds 171 reactions.

Boundary reactions, extracellular space, both ways: D-Glucose; H2O; H+; 2 Hydroxymethyl phenol; 2-Phosphoglycolate; L-Leucine; 3-Oxoadipate; L-alanine-D-glutamate-meso-2,6-diaminoheptanedioate; 4-Aminobenzoate; L-Alanine; Chloride; L-alanine-D-glutamate-meso-2,6-diaminoheptanedioate-D-alanine; 5-Dehydro-D-gluconate; Dextrin; L-Arabinose; 4-Aminobutanoate; Acetaldehyde; N-Acetyl-D-glucosamine; Acetate; Choline; Phosphate; Riboflavin; Ammonium; Adenine; L-Malate; D-Alanyl-D-alanine; D-Alanine; L-Glutamine; Glycine; L-Threonine; L-Arginine; Allantoin; Cys-Gly; Maltose; Amylose (n=300 repeat units, alpha-1,4-glc); N-Acetyl-D-glucosamine(anhydrous)N-Acetylmuramic acid; D Arabinose; Fe3+; Arbutin; L-Lysine; Ornithine; Arsenite; Arsenate; Potassium; L-Proline; Beta-Alanine; Cellobiose; Methanol; Alpha Methyl D glucoside; Beta Methylglucoside; R R 2 3 Butanediol; Butyrate (n-C4:0); Benzoate; Calcium; 1,5-Diaminopentane; Choline sulfate; Citrate; Magnesium; Mn2+; Co2+; Zinc; Succinate; Formate; Oxalate; CO2; Cytosine; Cu2+; O2; L-Glutamate; Diacetyl; Decanoate (n-C10:0); Deoxyribose; D-Serine; D-Galacturonate; Ethanolamine; Ethanol; H2; Formaldehyde; Fe2+; Enterochelin; Fe-enterobactin; Folate; D-Fructose; Fructoselysine; Sn-Glycero-3-phosphoethanolamine; D-Galactose; Galactitol; D-Glucosamine; Reduced glutathione; D-Gluconate; D Gluconate; D-Glucuronate; Glycerol 3-phosphate; D-Glyceraldehyde; Glycine betaine; Glycolate; Glycogen (n=1500 repeat units) (glc alpha 1,4/6 glc); Glycerol; Oxidized glutathione; Hydrogen peroxide; Guanine; Hydrogen sulfide; Protoheme; L-Histidine; 4-Hydroxyphenylacetate; Hydroquinone; Hypoxanthine; Hexanoate (n-C6:0); Taurine; Isobutyrate; L-Idonate; L-Isoleucine; Lactose; Lipoate; L-Lactate; Maltopentaose; D-Mannose; Mannotetraose; Two linked disacharide pentapeptide murein units (uncrosslinked, middle of chain); Two disacharide linked murein units, pentapeptide crosslinked tetrapeptide (A2pm->D-ala) (middle of chain); Two disacharide linked murein units, pentapeptide corsslinked tripeptide (A2pm->A2pm) (middle of chain); Three linked disacharide pentapeptide murein units (uncrosslinked, middle of chain); Three disacharide linked murein units (pentapeptide crosslinked tetrapeptide (A2pm->D-ala) tetrapeptide corsslinked tetrapeptide (A2pm->D-ala)) (middle of chain); Two disacharide linked murein units, tetrapeptide corsslinked tetrapeptide (A2pm->D-ala) (middle of chain); Three disacharide linked murein units (tetrapeptide crosslinked tetrapeptide (A2pm->D-ala) & tetrapeptide corsslinked tetrapeptide (A2pm->D-ala)) (middle of chain); Two linked disacharide pentapeptide and tetrapeptide murein units (uncrosslinked, middle of chain); Two linked disacharide tetrapeptide murein units (uncrosslinked, middle of chain); Two linked disacharide tetrapeptide and tripeptide murein units (uncrosslinked, middle of chain); Two linked disacharide pentapeptide and tripeptide murein units (uncrosslinked, middle of chain); Melibiose; L-Methionine; Molybdate; Undecaprenyl-diphospho-N-acetylmuramoyl-(N-acetylglucosamine)-L-ala-D-glu-meso-2,6-diaminopimeloyl-D-ala-D-ala; Undecaprenyl diphosphate; Nitrous oxide; NMN; Nitrite; Nitrate; Nitric oxide; Octanoate (n-C8:0); (R)-Pantothenate; Propionate (n-C3:0); Psicoselysine; Putrescine; Pyridoxine; Pyruvate; Sulfate; Urate; L-Valine; Raffinose.
Boundary reactions, extracellular space, both ways: Spermidine; Urea; D-Ribose; L-Rhamnose; Salicin; Sulfite; Sulfur; Sucrose; Toluene; Thiosulfate; Undecaprenyl phosphate; Uracil; Xanthine; D-Xylose; L-Xylulose.
Boundary reactions, cytosol, leaves the system: 4-Hydroxy-benzyl alcohol; 5'-deoxyribose; Lipoate (protein bound); Molybdate; (2R,4S)-2-methyl-2,3,3,4-tetrahydroxytetrahydrofuran; Siroheme.